One subsystem of AGORA2 Burkholderia cenocepacia H111, a genome-scale metabolic model of Burkholderia cenocepacia H111, version 2.01: 5 reactions and 5 genes.

- Apigenin 7-O-beta-D-glucoside + UDP-apiose ⇌ Apigenin 7-O-[beta-D-apiosyl-(1->2)-beta-D-glucoside] + H+ + UDP in the cytosol. UDP-apiose:apigenin 7-O-beta-D-glucoside 2-O-beta-D-apiofuranosyltransferase, encoded by I35_RS02955.
- H2O + Melibiose → D-Galactose + D-glucose in the cytosol. a-galactosidase (melibiose) (EC 3.2.1.22), encoded by WP_006498250.1 or I35_RS32530.
- H2O + Stachyose ⇌ D-Galactose + Raffinose in the cytosol. a-galactosidase (stachyose) (EC 3.2.1.22), encoded by I35_RS32530 or WP_006498250.1.
- H2O + Raffinose → D-Galactose + Sucrose in the cytosol. Raffinose galactohydrolase (EC 3.2.1.22), encoded by I35_RS32530 or WP_006498250.1.
- H2O + Sucrose → D-Fructose + D-glucose in the cytosol. sucrose hydrolyzing enzyme (EC 3.2.1.26), encoded by WP_043205869.1 or WP_043204636.1.

Subsystem: Plant polysaccharide degradation